Cardiolipin Biosynthesis CL(18:2(9Z,12Z)/18:0/18:1(9Z)/20:4(5Z,8Z,11Z,14Z)) (PW300667)

Organism: Mus musculus
Category: Metabolic
Propagated by homology from PW218959

Summary
Cardiolipin (CL) is an important component of the inner mitochondrial membrane where it constitutes about 20% of the total lipid composition. It is essential for the optimal function of numerous enzymes that are involved in mitochondrial energy metabolism (Wikipedia). Cardiolipin biosynthesis occurs mainly in the mitochondria, but there also exists an alternative synthesis route for CDP-diacylglycerol that takes place in the endoplasmic reticulum. This second route may supplement this pathway. All membrane-localized enzymes are coloured dark green in the image. First, dihydroxyacetone phosphate (or glycerone phosphate) from glycolysis is used by the cytosolic enzyme glycerol-3-phosphate dehydrogenase [NAD(+)] to synthesize sn-glycerol 3-phosphate. Second, the mitochondrial outer membrane enzyme glycerol-3-phosphate acyltransferase esterifies an acyl-group to the sn-1 position of sn-glycerol 3-phosphate to form 1-acyl-sn-glycerol 3-phosphate (lysophosphatidic acid or LPA). Third, the enzyme 1-acyl-sn-glycerol-3-phosphate acyltransferase converts LPA into phosphatidic acid (PA or 1,2-diacyl-sn-glycerol 3-phosphate) by esterifying an acyl-group to the sn-2 position of the glycerol backbone. PA is then transferred to the inner mitochondrial membrane to continue cardiolipin synthesis. Fourth, magnesium-dependent phosphatidate cytidylyltransferase catalyzes the conversion of PA into CDP-diacylglycerol. Fifth, CDP-diacylglycerol--glycerol-3-phosphate 3-phosphatidyltransferase synthesizes phosphatidylglycerophosphate (PGP). Sixth, phosphatidylglycerophosphatase and protein-tyrosine phosphatase dephosphorylates PGP to form phosphatidylglycerol (PG). Last, cardiolipin synthase catalyzes the synthesis of cardiolipin by transferring a phosphatidyl group from a second CDP-diacylglycerol to PG. It requires a divalent metal cation cofactor.

Reactions among these elements
1. Dihydroxyacetone phosphate + NADH => Glycerol 3-phosphate + NAD; enzyme: Glycerol-3-phosphate dehydrogenase [NAD(+)], cytoplasmic (Gpd1)
2. Linoleoyl-CoA + Glycerol 3-phosphate => Coenzyme A + LysoPA(18:2(9Z,12Z)/0:0); enzyme: Glycerol-3-phosphate acyltransferase (Gpam), glycerol-3-phosphate acyltransferase
3. LysoPA(18:2(9Z,12Z)/0:0) + Stearoyl-CoA => PA(18:2(9Z,12Z)/18:0) + Coenzyme A; enzyme: 1-Acyl-sn-glycerol-3-phosphate acyltransferase epsilon (Agpat5)
4. Cytidine triphosphate + PA(18:2(9Z,12Z)/18:0) => Pyrophosphate + CDP-DG(18:2(9Z,12Z)/18:0); enzyme: Phosphatidate cytidylyltransferase 2 (Cds2)
5. CDP-DG(18:2(9Z,12Z)/18:0) + Glycerol 3-phosphate => PGP(18:2(9Z,12Z)/18:0) + Cytidine monophosphate; enzyme: CDP-diacylglycerol--glycerol-3-phosphate 3-phosphatidyltransferase, mitochondrial (Pgs1)

Proteins
Glycerol-3-phosphate dehydrogenase [NAD(+)], cytoplasmic (Gpd1, P13707); Glycerol-3-phosphate dehydrogenase [NAD(+)], cytoplasmic (Gpd1, Q5DTS5); 1-Acyl-sn-glycerol-3-phosphate acyltransferase epsilon (Agpat5, Q9D1E8); 1-acyl-sn-glycerol-3-phosphate acyltransferase epsilon (Agpat5, Q8CGN6); Phosphatidate cytidylyltransferase 2 (Cds2, Q99L43); Phosphatidate cytidylyltransferase 2 (Cds2, Q6NSU1); CDP-diacylglycerol--glycerol-3-phosphate 3-phosphatidyltransferase, mitochondrial (Pgs1, Q8BHF7); CDP-diacylglycerol--glycerol-3-phosphate 3-phosphatidyltransferase, mitochondrial (Pgs1, Q8R4R7); Phosphatidylglycerophosphatase and protein-tyrosine phosphatase 1 (Ptpmt1, Q66GT5); Phosphatidylglycerophosphatase and protein-tyrosine phosphatase 1 (Ptpmt1, Q9D622); Glycerol-3-phosphate acyltransferase; Cardiolipin synthase

Genes in the diagram
Gpam, Crls1

Metabolites
CDP-DG(18:1(9Z)/20:4(5Z,8Z,11Z,14Z)); CDP-DG(18:2(9Z,12Z)/18:0); Coenzyme A; Cytidine monophosphate; Cytidine triphosphate; Dihydroxyacetone phosphate; Glycerol 3-phosphate; Hydrogen Ion; Linoleoyl-CoA; LysoPA(18:2(9Z,12Z)/0:0); NAD; NADH; PA(18:2(9Z,12Z)/18:0); PG(16:0/16:0); PGP(18:2(9Z,12Z)/18:0); Phosphate; Pyrophosphate; Stearoyl-CoA; Water